Pathway: Thiamine metabolism - Mycoplasmoides gallisepticum R(low)
KEGG pathway mga00730
Organism: Mycoplasmoides gallisepticum R(low) (Prokaryotes > Bacteria > Mycoplasmatota > Mycoplasmoides)
Derived from the reference map by orthology, which does not show that the pathway is active here.
Class: Metabolism > Metabolism of cofactors and vitamins

## Reactions
* Adenylyl-[sulfur-carrier protein] => Thiocarboxy-[sulfur-carrier protein]. [Enzyme]-S-sulfanylcysteine + Adenylyl-[sulfur-carrier protein] + Reduced acceptor <=> AMP + Thiocarboxy-[sulfur-carrier protein] + [Enzyme]-cysteine + Acceptor (R07461, EC 2.8.1.4). Catalysed by tRNA uracil 4-sulfurtransferase: thiI (MGA_0192).
* Thiamin monophosphate => Thiamine. Thiamin monophosphate + H2O <=> Thiamine + Orthophosphate (R02135, EC 3.1.3.100). Catalysed by ribosome biogenesis GTPase / thiamine phosphate phosphatase: rsgA (MGA_0458).
* Thiamin diphosphate => Thiamin monophosphate. Thiamin diphosphate + H2O <=> Thiamin monophosphate + Orthophosphate (R00615, EC 3.6.1.-). Catalysed by ribosome biogenesis GTPase / thiamine phosphate phosphatase: rsgA.
* Thiamin diphosphate => Thiamin triphosphate. Thiamin diphosphate + ADP <=> Thiamin triphosphate + AMP (R11319, EC 2.7.4.3). Catalysed by adenylate kinase: adk (MGA_0743).
* D-Glyceraldehyde 3-phosphate + Pyruvate => 1-Deoxy-D-xylulose 5-phosphate. Pyruvate + D-Glyceraldehyde 3-phosphate <=> 1-Deoxy-D-xylulose 5-phosphate + CO2 (R05636, EC 2.2.1.7). Catalysed by 1-deoxy-D-xylulose-5-phosphate synthase: MGA_1267.
